Cardiolipin Biosynthesis CL(18:1(9Z)/20:1(11Z)/22:0/22:0) (SMP0099526, PW100549)

Organism: Drosophila melanogaster
Category: Metabolic

Summary:
Cardiolipin (CL) is an important component of the inner mitochondrial membrane where it constitutes about 20% of the total lipid composition. It is essential for the optimal function of numerous enzymes that are involved in mitochondrial energy metabolism (Wikipedia). Cardiolipin biosynthesis occurs mainly in the mitochondria, but there also exists an alternative synthesis route for CDP-diacylglycerol that takes place in the endoplasmic reticulum. This second route may supplement this pathway. All membrane-localized enzymes are coloured dark green in the image. First, dihydroxyacetone phosphate (or glycerone phosphate) from glycolysis is used by the cytosolic enzyme glycerol-3-phosphate dehydrogenase [NAD(+)] to synthesize sn-glycerol 3-phosphate. Second, the mitochondrial outer membrane enzyme glycerol-3-phosphate acyltransferase esterifies an acyl-group to the sn-1 position of sn-glycerol 3-phosphate to form 1-acyl-sn-glycerol 3-phosphate (lysophosphatidic acid or LPA). Third, the enzyme 1-acyl-sn-glycerol-3-phosphate acyltransferase converts LPA into phosphatidic acid (PA or 1,2-diacyl-sn-glycerol 3-phosphate) by esterifying an acyl-group to the sn-2 position of the glycerol backbone. PA is then transferred to the inner mitochondrial membrane to continue cardiolipin synthesis. Fourth, magnesium-dependent phosphatidate cytidylyltransferase catalyzes the conversion of PA into CDP-diacylglycerol. Fifth, CDP-diacylglycerol--glycerol-3-phosphate 3-phosphatidyltransferase synthesizes phosphatidylglycerophosphate (PGP). Sixth, phosphatidylglycerophosphatase and protein-tyrosine phosphatase dephosphorylates PGP to form phosphatidylglycerol (PG). Last, cardiolipin synthase catalyzes the synthesis of cardiolipin by transferring a phosphatidyl group from a second CDP-diacylglycerol to PG. It requires a divalent metal cation cofactor.

Steps:
1. NADH + Dihydroxyacetone phosphate + Hydrogen Ion => NAD + Glycerol 3-phosphate; catalysed by Glycerol-3-phosphate dehydrogenase [NAD(+)], cytoplasmic (Gpdh)
2. Oleoyl-CoA + Glycerol 3-phosphate => Coenzyme A + LPA(18:1(9Z)/0:0); catalysed by BcDNA.GH07066 (mino)
3. LPA(18:1(9Z)/0:0) + Gondoyl-CoA => Coenzyme A + PA(18:1(9Z)/20:1(11Z)); catalysed by 1-acyl-sn-glycerol-3-phosphate acyltransferase (Agpat1)
4. Transport: PA(18:1(9Z)/20:1(11Z)) [Mitochondrial Outer Membrane] => PA(18:1(9Z)/20:1(11Z)) [Mitochondrial Inner Membrane]
5. Cytidine triphosphate + PA(18:1(9Z)/20:1(11Z)) => CDP-DG(18:1(9Z)/20:1(11Z)) + Pyrophosphate; catalysed by Phosphatidate cytidylyltransferase (CdsA-RA); EC 2.7.7.41
6. CDP-DG(18:1(9Z)/20:1(11Z)) + Glycerol 3-phosphate => PGP(18:1(9Z)/20:1(11Z)) + Cytidine monophosphate; catalysed by CDP-diacylglycerol--glycerol-3-phosphate 3-phosphatidyltransferase (PL D); EC 2.7.8.5
7. PGP(18:1(9Z)/20:1(11Z)) + Water => PG(18:1(9Z)/20:1(11Z)) + Phosphate; catalysed by Phosphatidylglycerophosphatase and protein-tyrosine phosphatase 1 (PTPMT1)
8. PG(18:1(9Z)/20:1(11Z)) + CDP-DG(22:0/22:0) => Cytidine monophosphate + CL(18:1(9Z)/20:1(11Z)/22:0/22:0); catalysed by Probable cardiolipin synthase (CMP-forming) (CLS)

Linked pathways:
Glycolysis via Dihydroxyacetone phosphate

Proteins:
Phosphatidate cytidylyltransferase (CdsA-RA, B6IDT4); BcDNA.GH07066 (mino, Q9Y137); 1-acyl-sn-glycerol-3-phosphate acyltransferase (Agpat1, Q9VYJ4); Glycerol-3-phosphate dehydrogenase [NAD(+)], cytoplasmic (Gpdh, Q9VML0); CDP-diacylglycerol--glycerol-3-phosphate 3-phosphatidyltransferase (PL D, Q9VE36); Phosphatidylglycerophosphatase and protein-tyrosine phosphatase 1 (PTPMT1, Q9VCI6); Probable cardiolipin synthase (CMP-forming) (CLS, Q9VBN4)

Metabolites:
CDP-DG(18:1(9Z)/20:1(11Z)); CDP-DG(22:0/22:0); CL(18:1(9Z)/20:1(11Z)/22:0/22:0); Coenzyme A; Cytidine monophosphate; Cytidine triphosphate; Dihydroxyacetone phosphate; Glycerol 3-phosphate; Gondoyl-CoA; Hydrogen Ion; LPA(18:1(9Z)/0:0); NAD; NADH; Oleoyl-CoA; PA(18:1(9Z)/20:1(11Z)); PG(18:1(9Z)/20:1(11Z)); PGP(18:1(9Z)/20:1(11Z)); Phosphate; Pyrophosphate; Water